Fructose and mannose metabolism in Zymomonas mobilis subsp. mobilis (strain NCIB 11163)
Subsystem of Path2Models BMID000000140846, a genome-scale metabolic model of Zymomonas mobilis subsp. mobilis (strain NCIB 11163). It holds 14 reactions and 9 genes.
The model assigns no subsystems; reactions are grouped by the KEGG pathway of their KEGG reaction, so a group may be only a fragment of its pathway. Arrows are two-way because the pipeline did not curate directions.

1. D-fructose-1,6-bisphosphate D-glyceraldehyde-3-phosphate-lyase (glycerone-phosphate-forming), EC 4.1.2.13
   D-fructofuranose 1,6-bisphosphate(4-) <-> D-glyceraldehyde 3-phosphate + glycerone phosphate  (intracellular)
   Genes: Za10_1029

2. D-glyceraldehyde-3-phosphate aldose-ketose-isomerase, EC 5.3.1.1
   glycerone phosphate <-> D-glyceraldehyde 3-phosphate  (intracellular)
   Genes: Za10_0787

3. D-Fructose 1-phosphate D-glyceraldehyde-3-phosphate-lyase, EC 4.1.2.13
   D-glyceraldehyde + glycerone phosphate <-> D-fructofuranose 1-phosphate(2-)  (intracellular)
   Genes: Za10_1029

4. D-Fructose-1,6-bisphosphate 1-phosphohydrolase, EC 3.1.3.11
   H2O + D-fructofuranose 1,6-bisphosphate(4-) <-> beta-D-fructofuranose 6-phosphate(2-) + phosphate  (intracellular)
   Genes: Za10_0772

5. ATP:D-fructose 6-phosphotransferase, EC 2.7.1.1, 2.7.1.4
   H(+) + ADP + beta-D-fructofuranose 6-phosphate(2-) <-> beta-D-fructofuranose + ATP  (intracellular)
   Genes: Za10_1501

6. D-Mannitol:NAD+ 2-oxidoreductase, EC 1.1.1.11, 1.1.1.67
   H(+) + NADH(2-) + beta-D-fructofuranose <-> D-mannitol + NAD(+)  (intracellular)
   Genes: Za10_1741

7. ATP:D-fructose-6-phosphate 1-phosphotransferase, EC 2.7.1.11
   H(+) + D-fructofuranose 1,6-bisphosphate(4-) + ADP <-> ATP + beta-D-fructofuranose 6-phosphate(2-)  (intracellular)
   Genes: Za10_0772

8. diphosphate:D-fructose-6-phosphate 1-phosphotransferase, EC 2.7.1.90
   H(+) + D-fructofuranose 1,6-bisphosphate(4-) + phosphate <-> diphosphate(3-) + beta-D-fructofuranose 6-phosphate(2-)  (intracellular)
   Genes: Za10_0772

9. GTP:alpha-D-mannose-1-phosphate guanylyltransferase, EC 2.7.7.13
   H(+) + GTP + alpha-D-mannose 1-phosphate(2-) <-> diphosphate(3-) + GDP-alpha-D-mannose  (intracellular)
   Genes: Za10_0098

10. GDP-mannose 4,6-hydro-lyase (GDP-4-dehydro-6-deoxy-D-mannose-forming), EC 4.2.1.47
   H2O + GDP-4-dehydro-6-deoxy-alpha-D-mannose(2-) <-> GDP-alpha-D-mannose  (intracellular)
   Genes: Za10_0100

11. GDP:D-mannose-1-phosphate guanylyltransferase, EC 2.7.7.22
   H(+) + GDP-alpha-D-mannose + phosphate <-> H(+) + GDP(2-) + alpha-D-mannose 1-phosphate(2-)  (intracellular)
   Genes: Za10_0098

12. D-mannose 6-phosphate 1,6-phosphomutase, EC 5.4.2.8
   alpha-D-mannose 1-phosphate(2-) <-> D-mannopyranose 6-phosphate(2-)  (intracellular)
   Genes: Za10_0898

13. Protein-N(pai)-phosphohistidine:sugar N(pai)-phosphotransferase, EC 2.7.1.69
   2 H(+) + D-mannopyranose 6-phosphate(2-) + Protein histidine <-> D-mannopyranose + Protein N(pi)-phospho-L-histidine  (intracellular)
   Genes: Za10_0025

14. ATP:D-mannose 6-phosphotransferase, EC 2.7.1.1, 2.7.1.7
   H(+) + D-mannopyranose 6-phosphate(2-) + ADP <-> D-mannopyranose + ATP  (intracellular)
   Genes: Za10_0025

Genes: Za10_1029, Za10_0787, Za10_0772, Za10_1741, Za10_0025, Za10_1501, Za10_0898, Za10_0100, Za10_0098